Glycerophospholipid metabolism in Mycobacteroides abscessus
Subsystem of 36809.583 (emmamglass/ProbioticsAndWomensHealth), a genome-scale metabolic model of Mycobacteroides abscessus. It holds 24 reactions and 23 genes.
The model file names no subsystems; reactions are grouped by the subsystem or pathway that their identifiers have in BiGG, VMH, KEGG or MetaCyc, so a group may be only a fragment of its pathway.
Gene identifiers with a prefix, such as xph:XppCFBP6546_13635, appear to be sequence matches in KEGG and can belong to other species.

1. cardiolipin synthase, EC 2.7.8.-
   2 Phosphatidylglycerol <=> Cardiolipin + Glycerol  (cytosol)
   Genes: xph:XppCFBP6546_13635

2. Cdp-Diacylglycerol:Phosphatidylglycerol 3-Phosphatidyltransferase, EC 2.7.8.-
   CDP-diacylglycerol + Phosphatidylglycerol <=> Cardiolipin + CMP + H+  (cytosol)
   Genes: mab:MAB_2398

3. L-2-Lysophosphatidylethanolamine aldehydohydrolase, EC 3.1.1.5
   L-1-Lysophosphatidylethanolamine + H2O <=> Carboxylic acid + H+ + Glycerophosphoethanolamine  (cytosol)
   Genes: aym:YM304_37040

4. 1-Acyl-sn-glycero-3-phosphoethanolamine aldehydohydrolase, EC 3.1.1.5
   L-2-Lysophosphatidylethanolamine + H2O <=> Carboxylic acid + H+ + Glycerophosphoethanolamine  (cytosol)
   Genes: aym:YM304_37040

5. 2-Lysophosphatidylcholine Acylhydrolase, EC 3.1.1.5
   2-Lysolecithin + H2O <=> Carboxylic acid + H+ + Glycerophosphocholine  (cytosol)
   Genes: aym:YM304_37040

6. Sn-Glycero-3-Phosphocholine Glycerophosphohydrolase, EC 3.1.4.2, 3.1.4.46
   Glycerophosphocholine + H2O => Choline + H+ + Glycerol-3-phosphate  (cytosol)
   Genes: mab:MAB_0123 or mab:MAB_0573

7. 1.1.1.8-RXN, EC 1.1.1.94
   NAD + Glycerol-3-phosphate <=> NADH + H+ + Glycerone-phosphate  (cytosol)
   Genes: mab:MAB_3288c or mab:MAB_3915

8. Glycerol-3-Phosphate Dehydrogenase (Nad(P)+)-(Nadp), EC 1.1.1.94
   NADP + Glycerol-3-phosphate <=> NADPH + H+ + Glycerone-phosphate  (cytosol)
   Genes: mab:MAB_3288c or mab:MAB_3915

9. RXN-6841, EC 1.1.5.3, 1.1.99.5
   FAD + Glycerol-3-phosphate <=> Glycerone-phosphate + FADH2  (cytosol)
   Genes: mab:MAB_3882c or mab:MAB_3655c

10. Phosphatidylglycerol cholinephosphohydrolase, EC 3.1.4.3
   Phosphatidylglycerol + H2O <=> H+ + Glycerol-3-phosphate + 1,2-Diacyl-sn-glycerol  (cytosol)
   Genes: mab:MAB_0555

11. CDPdiacylglycerol:sn-glycerol-3-phosphate 3-phosphatidyltransferase, EC 2.7.8.5
   Glycerol-3-phosphate + CDP-diacylglycerol <=> Phosphatidylglycerophosphate + CMP + H+  (cytosol)
   Genes: mab:MAB_3071c or mab:MAB_2896c

12. Phosphatidylethanolamine Ethanolaminephosphohydrolase, EC 3.1.4.3
   H2O + Phosphatidylethanolamine <=> Phosphoethanolamine + H+ + 1,2-Diacyl-sn-glycerol  (cytosol)
   Genes: mab:MAB_0555

13. Phosphatidylcholine phosphatidohydrolase, EC 3.1.4.4
   H2O + Lecithin <=> H+ + Choline + 1,2-diacyl-sn-glycerol 3-phosphate  (cytosol)
   Genes: eba:ebA6946

14. CTP:phosphatidate cytidyltransferase, EC 2.7.7.41
   CTP + 1,2-diacyl-sn-glycerol 3-phosphate <=> PPi + CDP-diacylglycerol  (cytosol)
   Genes: mab:MAB_3186c

15. Phosphatidylethanolamine phosphatidohydrolase, EC 3.1.4.4
   H2O + Phosphatidylethanolamine <=> H+ + Aminoethanol + 1,2-diacyl-sn-glycerol 3-phosphate  (cytosol)
   Genes: eba:ebA6946

16. Ethanolamine Ammonia-Lyase (Acetaldehyde-Forming), EC 4.3.1.7
   Aminoethanol => NH3 + Acetaldehyde  (cytosol)
   Genes: mab:MAB_2790c or mab:MAB_3828c or mab:MAB_2789c or mab:MAB_3827c

17. 2-Acyl-sn-glycero-3-phosphocholine acylhydrolase, EC 3.1.1.5
   3-Lysolecithin + H2O <=> H+ + Glycerophosphocholine + Fatty acid  (cytosol)
   Genes: aym:YM304_37040

18. Glycerophosphodiester phosphodiesterase (Glycerophosphoethanolamine), EC 3.1.4.2, 3.1.4.46
   Glycerophosphoethanolamine + H2O => Aminoethanol + H+ + Glycerol-3-phosphate  (cytosol)
   Genes: mab:MAB_0123 or mab:MAB_0573

19. S-adenosylmethionine:diacylglycerylhomoserine N-methyltransferase (diacylglyceryl-N,N,N-trimethylhomoserine-forming)
   DGHS + 3 S-Adenosyl-L-methionine <=> DGTS + 3 S-Adenosyl-homocysteine + 3 H+  (cytosol)
   Genes: pphr:APZ00_00735

20. S-Adenosyl-L-methionine:phosphatidylethanolamine N-methyltransferase, EC 2.1.1.17
   Phosphatidylethanolamine + S-Adenosyl-L-methionine <=> Phosphatidyl-N-methylethanolamine + S-Adenosyl-homocysteine + H+  (cytosol)
   Genes: chri:DK842_09400 or atw:C0099_01715

21. S-Adenosyl-L-Methionine:Phosphatidyl-N-Dimethylethanolamine N-Methyltransferase, EC 2.1.1.71
   Phosphatidyl-N-dimethylethanolamine + S-Adenosyl-L-methionine <=> Lecithin + S-Adenosyl-homocysteine + H+  (cytosol)
   Genes: chri:DK842_09400 or atw:C0099_01715

22. Phosphatidyl-N-Methylethanolamine N-Methyltransferase, EC 2.1.1.71
   S-Adenosyl-L-methionine + Phosphatidyl-N-methylethanolamine <=> S-Adenosyl-homocysteine + H+ + Phosphatidyl-N-dimethylethanolamine  (cytosol)
   Genes: chri:DK842_09400 or atw:C0099_01715

23. Geranylgeranyl Diphosphate:Sn-3-O-(Geranylgeranyl)Glycerol 1-Phosphate Geranylgeranyltransferase, EC 2.5.1.42
   sn-3-O-(Geranylgeranyl)glycerol 1-phosphate + Geranylgeranyl diphosphate => 2,3-Bis-O-(geranylgeranyl)glycerol 1-phosphate + PPi + H+  (cytosol)
   Genes: sacd:HS1genome_2384

24. Phsophatidyl-L-serine carboxy-lyase, EC 4.1.1.65
   H+ + ps_BS <=> CO2 + Phosphatidylethanolamine  (cytosol)
   Genes: mab:MAB_0639c

Genes: xph:XppCFBP6546_13635, mab:MAB_3288c, mab:MAB_3915, mab:MAB_0123, mab:MAB_0573, aym:YM304_37040, mab:MAB_2790c, mab:MAB_3828c, mab:MAB_2789c, mab:MAB_3827c, mab:MAB_3882c, mab:MAB_3655c, chri:DK842_09400, atw:C0099_01715, mab:MAB_0555, mab:MAB_3071c, mab:MAB_2896c, mab:MAB_2398, mab:MAB_3186c, pphr:APZ00_00735, sacd:HS1genome_2384, eba:ebA6946, mab:MAB_0639c